One subsystem of bin_64_operams (gzampieri/coco_paper), a genome-scale metabolic model of an organism or community that the file does not name: 7 reactions and 10 genes.
The model file names no subsystems; reactions are grouped by the subsystem or pathway that their identifiers have in BiGG, VMH, KEGG or MetaCyc, so a group may be only a fragment of its pathway.

1. Calcium transport via ABC system, EC 3.6.3.8
   ATP [cytosol] + H2O [cytosol] + Calcium [extracellular space] => ADP [cytosol] + Calcium [cytosol] + H+ [cytosol] + Phosphate [cytosol]
   Genes: bin_64_operams__54_9

2. Dimethyl sulfoxide reductase (Demethylmenaquinol 8)
   2-Demethylmenaquinol 8 [cytosol] + Dimethyl sulfoxide [extracellular space] => 2-Demethylmenaquinone 8 [cytosol] + Dimethyl sulfide [extracellular space] + H2O [extracellular space]

3. Hydrogenase (ubiquinone-8: 2 protons)
   2 H+ [cytosol] + H2 [cytosol] + Ubiquinone-8 [cytosol] => Ubiquinol-8 [cytosol] + 2 H+ [extracellular space]
   Genes: bin_64_operams__4_62 and bin_64_operams__4_64

4. Hydrogenase (ubiquinone-8: 2 protons) (periplasm)
   2 H+ [cytosol] + H2 [cytosol] + Ubiquinone-8 [cytosol] => Ubiquinol-8 [cytosol] + 2 H+ [periplasm]
   Genes: (bin_64_operams__4_61 and bin_64_operams__4_64) or (bin_64_operams__4_62 and bin_64_operams__4_64)

5. NADH dehydrogenase (menaquinone-8 & 3 protons) (periplasm), EC 1.6.5.3
   4 H+ [cytosol] + Menaquinone 8 [cytosol] + NADH [cytosol] => Menaquinol 8 [cytosol] + NAD+ [cytosol] + 3 H+ [periplasm]
   Genes: bin_64_operams__9_25 and bin_64_operams__9_27 and bin_64_operams__9_29

6. NADPH Quinone Reductase (Menaquinone-8)
   H+ + Menaquinone 8 + NADPH => Menaquinol 8 + NADP+  (cytosol)
   Genes: bin_64_operams__4_16 and bin_64_operams__9_25

7. Thioredoxin reductase (NADPH), EC 1.8.1.9
   H+ + NADPH + Oxidized thioredoxin => NADP+ + Reduced thioredoxin  (cytosol)
   Genes: bin_64_operams__2_8 or bin_64_operams__41_11

Genes: bin_64_operams__54_9, bin_64_operams__4_62, bin_64_operams__4_64, bin_64_operams__4_61, bin_64_operams__9_25, bin_64_operams__9_27, bin_64_operams__9_29, bin_64_operams__4_16, bin_64_operams__2_8, bin_64_operams__41_11

Subsystem: Oxidative Phosphorylation